# De Novo Triacylglycerol Biosynthesis TG(20:3(5Z,8Z,11Z)/22:6(4Z,7Z,10Z,13Z,16Z,19Z)/20:5(5Z,8Z,11Z,14Z,17Z)) (PW138428)

Organism: Mus musculus
Category: Metabolic
Propagated by homology from PW024271

## Description
A triglyceride (TG, triacylglycerol, TAG, or triacylglyceride) is an ester derived from glycerol and three fatty acids. Triglycerides are the main constituents of body fat in humans and other animals, as well as vegetable fat. They are also present in the blood to enable the bidirectional transference of adipose fat and blood glucose from the liver, and are a major component of human skin oils. (Wikipedia) De novo biosynthesis of triglycerides is also known as the phosphatidic acid pathway, and it is mainly associated with the liver and adipose tissue. All membrane-localized enzymes are coloured dark green in the image. First, dihydroxyacetone phosphate (or glycerone phosphate) from glycolysis is used by the cytosolic enzyme glycerol-3-phosphate dehydrogenase [NAD(+)] to synthesize sn-glycerol 3-phosphate. Second, the mitochondrial outer membrane enzyme glycerol-3-phosphate acyltransferase esterifies an acyl-group to the sn-1 position of sn-glycerol 3-phosphate to form 1-acyl-sn-glycerol 3-phosphate (lysophosphatidic acid or LPA). The next three steps are localized to the endoplasmic reticulum membrane. The enzyme 1-acyl-sn-glycerol-3-phosphate acyltransferase converts LPA into phosphatidic acid (1,2-diacyl-sn-glycerol 3-phosphate) by esterifying an acyl-group to the sn-2 position of the glycerol backbone. Next, magnesium-dependent phosphatidate phosphatase catalyzes the conversion of phosphatidic acid into diacylglycerol. Last, the enzyme diacylglycerol O-acyltransferase synthesizes triacylglycerol from diacylglycerol and a fatty acyl-CoA.